# De Novo Triacylglycerol Biosynthesis TG(14:0/22:5(4Z,7Z,10Z,13Z,16Z)/18:0) (SMP0016737, PW017612)

Organism: Homo sapiens
Category: Metabolic

## Summary
A triglyceride (TG, triacylglycerol, TAG, or triacylglyceride) is an ester derived from glycerol and three fatty acids. Triglycerides are the main constituents of body fat in humans and other animals, as well as vegetable fat. They are also present in the blood to enable the bidirectional transference of adipose fat and blood glucose from the liver, and are a major component of human skin oils. (Wikipedia) De novo biosynthesis of triglycerides is also known as the phosphatidic acid pathway, and it is mainly associated with the liver and adipose tissue. All membrane-localized enzymes are coloured dark green in the image. First, dihydroxyacetone phosphate (or glycerone phosphate) from glycolysis is used by the cytosolic enzyme glycerol-3-phosphate dehydrogenase [NAD(+)] to synthesize sn-glycerol 3-phosphate. Second, the mitochondrial outer membrane enzyme glycerol-3-phosphate acyltransferase esterifies an acyl-group to the sn-1 position of sn-glycerol 3-phosphate to form 1-acyl-sn-glycerol 3-phosphate (lysophosphatidic acid or LPA). The next three steps are localized to the endoplasmic reticulum membrane. The enzyme 1-acyl-sn-glycerol-3-phosphate acyltransferase converts LPA into phosphatidic acid (1,2-diacyl-sn-glycerol 3-phosphate) by esterifying an acyl-group to the sn-2 position of the glycerol backbone. Next, magnesium-dependent phosphatidate phosphatase catalyzes the conversion of phosphatidic acid into diacylglycerol. Last, the enzyme diacylglycerol O-acyltransferase synthesizes triacylglycerol from diacylglycerol and a fatty acyl-CoA.

## Reactions and transport
1. NADH + Dihydroxyacetone phosphate + Hydrogen Ion => NAD + Glycerol 3-phosphate; catalysed by Glycerol-3-phosphate dehydrogenase [NAD(+)], cytoplasmic (GPD1)
2. Tetradecanoyl-CoA + Glycerol 3-phosphate => Coenzyme A + LPA(14:0/0:0); catalysed by Glycerol-3-phosphate acyltransferase 1, mitochondrial (GPAM)
3. Osbondoyl-CoA + LPA(14:0/0:0) => Coenzyme A + PA(14:0/22:5(4Z,7Z,10Z,13Z,16Z)); catalysed by 1-acyl-sn-glycerol-3-phosphate acyltransferase alpha (AGPAT1)
4. Water + PA(14:0/22:5(4Z,7Z,10Z,13Z,16Z)) => DG(14:0/22:5(4Z,7Z,10Z,13Z,16Z)/0:0) + Phosphate; catalysed by Phosphatidate phosphatase LPIN1 (LPIN1)
5. Stearoyl-CoA + DG(14:0/22:5(4Z,7Z,10Z,13Z,16Z)/0:0) => Coenzyme A + TG(14:0/22:5(4Z,7Z,10Z,13Z,16Z)/18:0); catalysed by Diacylglycerol O-acyltransferase 1 (DGAT1)

## Linked pathways
Glycolysis via Dihydroxyacetone phosphate

## Proteins
Glycerol-3-phosphate acyltransferase 1, mitochondrial (GPAM, Q9HCL2); Glycerol-3-phosphate dehydrogenase [NAD(+)], cytoplasmic (GPD1, P21695); 1-acyl-sn-glycerol-3-phosphate acyltransferase alpha (AGPAT1, Q99943); Diacylglycerol O-acyltransferase 1 (DGAT1, O75907); Phosphatidate phosphatase LPIN1 (LPIN1, Q14693)

## Metabolites
Coenzyme A; DG(14:0/22:5(4Z,7Z,10Z,13Z,16Z)/0:0); Dihydroxyacetone phosphate; Glycerol 3-phosphate; Hydrogen Ion; LPA(14:0/0:0); NAD; NADH; Osbondoyl-CoA; PA(14:0/22:5(4Z,7Z,10Z,13Z,16Z)); Phosphate; Stearoyl-CoA; TG(14:0/22:5(4Z,7Z,10Z,13Z,16Z)/18:0); Tetradecanoyl-CoA; Water

## References
PMID 18238778, PMID 21873652, PMID 16214399, PMID 8944226, PMID 24549054, PMID 7772607, PMID 14702039, PMID 17974005